Model Exported from COBRA Toolbox (Chao-NNU/Pan-genome-sacle-metabolic-model-of-Aspergillus): Exchange and demand reactions
Organism: Aspergillus fumigatus
269 reactions.

Boundary reactions, cytosol, leaves the system: ash 1 g; biomass 1 gDCW; phospholipid 1 g.
Boundary reactions, extracellular, both ways: ash 1 g; hydrogenphosphate; iron(2+); alpha-D-glucose; water; ammonium; dioxygen; sulfate; H+.
Boundary reactions, extracellular, leaves the system: inosine; riboflavin(1-); sphingosine(1+); xanthosine; butyrate; hexanoate; dodecanoate; (9Z,12Z,15Z)-alpha-linolenate; S-adenosyl-4-methylthio-2-oxobutanoate; siroheme(8-); pseudouridine; guaiacol; putrescine; ceramide D (C26); meso-butane-2,3-diol; 2-oxobutanoate; (4-hydroxyphenyl)acetaldehyde; 5S,8R-DiHODE; acetaldehyde; N-acetyl-D-glucosamine; (R,R)-butane-2,3-diol; carbon dioxide; ent-kaurene; ethylene glycol; ethanol; D-fructose; glycolaldehyde; D-glucopyranuronate; reduced glutathione; 3-(indol-3-yl)pyruvate; D-mannose; methanol; D-mannitol; phenylacetaldehyde; propionate; (-)-quinate; D-ribitol; D-sorbitol; L-sorbopyranose; alpha,alpha-trehalose; 2-deoxy-D-ribose 5-phosphate; 2-dehydro-D-gluconate; diphosphate(3-); hexadecanal; N-acetyl-L-glutamate(2-); (1->3)-beta-D-glucan; xylan; (2-hydroxyphenyl)acetate; 8-amino-7-oxononanoic acid zwitterion; adenosine; beta-alanine zwitterion; L-argininium; L-asparagine zwitterion; L-aspartate; cellulose; citrate(3-); CMP(2-); L-cysteine zwitterion; cytidine; 2'-deoxyadenosine; 7,8-diaminononanoate cation; 2'-deoxycytidine; 2'-deoxyguanosine; 2'-deoxyinosine; FMN(3-); fumarate(2-); L-glutamine zwitterion; guanosine; L-histidine zwitterion; L-homoserine zwitterion; hydroquinone; hypoxanthine; indole-3-acetate; alpha-lactose; L-cysteate(1-); L-lysinium; L-ornithinium(1+); orotate; phosphonatoenolpyruvate; keto-phenylpyruvate; (R)-pantothenate; pyridoxaminium(1+); pyridoxal; pyridoxine; pyruvate; sphinganine(1+); spermine(4+); succinate(2-); L-tryptophan zwitterion; L-tyrosine zwitterion; UMP(2-); Uracil; uridine; (S)-lactate; isocitric acid; (R)-lactate; (9Z)-hexadecenoate; (9Z)-oleate; behenate; arachidate; decanoate; palmitate; (9Z)-myristoleate; stearate; (9Z,12Z)-linoleate; tetradecanoate; heptadecanoate; (10E)-heptadecenoate; cerotate; lignocerate; biotinate; L-methionine zwitterion; torulene; 9xi-episterol; ergosterol; lanosterol; fecosterol; zymosterol ester; fecosterol ester; lanosterol ester; lycopene; octanoate; folate(2-); neurosporaxanthin; 2,5-furandimethanol; 3-methyl-2-butenal; D-alanine zwitterion; D-aspartate zwitterion; phytosphingosine(1+); oxaloacetate(2-); sphingomyelin 26; sphingomyelin 24; ceramide D (C24); 2,3-dihydroxybenzoate; salicyl alcohol; 2-methylbutanal; 2-methylbutan-1-ol; 2-methylpropanal; (S)-3-methyl-2-oxopentanoate; 3-methylthiopropanal; 4-ammoniobutanal; 4-aminobutanoate; 4-aminobenzoate; 4-hydroxybenzoate; 5-amino-4-oxopentanoate; D-arabinitol; acetoacetate; acetamide; acetate; (R)-acetoin.
Boundary reactions, extracellular, leaves the system: gamma-Amino-gamma-cyanobutanoate; alpha-D-galactosyl-(1->3)-1D-myo-inositol; agmatinium(2+); 2-oxoglutarate; L-alanine zwitterion; urea-1-carboxylate; allantoin; allantoate; S-adenosyl-L-methionine zwitterion; alpha-aminopropionitrile; arbutin; betaine aldehyde; 3-beta-D-galactosyl-sn-glycerol; benzoate(1-); Catechol; Chitin monomer; cholesterol ester; cholesterol; choline; L-citrulline zwitterion; L-cystathionine dizwitterion; dihydroxyacetone; N,N-dimethylethanolamine; dTMP(2-); dTTP(4-); epimelibiose; ethanolaminium(1+); formate; formamide; D-galactopyranose; D-glucosamine(1+); L-glutamate; glyoxylate; Glycogen C6H10O5; D-glycerate; glycerol; glycine zwitterion; oxidized glutathione; homogentisate; 5-hydroxymethylfurfural; D-ribulose; indole-3-acetamide; isobutanol; indol-3-ylacetaldehyde; L-iditol; L-isoleucine zwitterion; myo-inositol; L-leucine zwitterion; maltotriose; melibiitol; N-methylethanolamine; methionol; (S)-methylmalonate semialdehyde; nicotinate; nitrite; nitrate; 5-oxo-L-prolinate; 2-phenylacetamide; adenosine 3',5'-bismonophosphate(4-); cellobiose; (S)-3-hydroxyisobutyrate; ammonioacetaldehyde; Phenol; L-proline zwitterion; L-rhamnonate; D-ribose; L-rhamnose; N-ribosylnicotinamide; salicin; L-serine zwitterion; sulfite; geranylgeranyl diphosphate(3-); sucrose; succinicate semialdehyde(1-); thiamine(1+); Urate C5H4N4O3; Urea; L-valine zwitterion; D-xylose; xylitol; D-xylulose; zymosterol; (S)-malate; O-phosphonato-L-serine; AMP(2-); GMP(2-); alpha-D-glucosamine 6-phosphate; choline phosphate(1-); alpha-D-mannose 6-phosphate(2-); 14-demethyllanosterol; 9H-xanthine; D-gluconate; 6-phosphonatooxy-D-gluconate; alpha-D-glucose 1-phosphate(2-); sn-glycero-3-phosphocholine; NMN(-); vanillate; phenylglyoxylate; maltose; adenine; L-phenylalanine zwitterion; (S)-mandelate; guanine; L-threonine zwitterion; alpha-D-glucose 6-phosphate(2-); alpha-D-mannose 1-phosphate(2-); cytosine.